Bacterial secretion system - Enterobacter hormaechei subsp. hoffmannii ECR091
KEGG pathway eclc03070
Organism: Enterobacter hormaechei subsp. hoffmannii ECR091 (Prokaryotes > Bacteria > Enterobacteria > Enterobacter)
Genes are placed on KEGG's reference pathway by orthology. The organism may not use every step.
Class: Environmental Information Processing > Membrane transport

[Genes]
* ECR091_18585: membrane protein [K12340]
* ECR091_07205: general secretion pathway protein GspD [K02453]
* ECR091_07200: general secretion pathway protein GspC [K02452]
* ECR091_07215: type II secretion protein F [K02455]
* ECR091_07220: general secretion pathway protein GspG [K02456]
* ECR091_07225: general secretion pathway protein GspH [K02457]
* ECR091_07230: general secretion pathway protein GspI [K02458]
* ECR091_07235: general secretion pathway protein GspJ [K02459]
* ECR091_07240: general secretion pathway protein GspK [K02460]
* ECR091_07245: general secretion pathway protein GspL [K02461]
* ECR091_07250: general secretion pathway protein GspM [K02462]
* ECR091_07210: general secretion pathway protein GspE [K02454; EC 7.4.2.8]
* ECR091_07255: general secretion pathway protein GspO [K02464; EC 3.4.23.43, 2.1.1.-]
* secD (ECR091_04820): preprotein translocase subunit SecD [K03072]
* ECR091_04825: preprotein translocase subunit SecF [K03074]
* secE (ECR091_01385): preprotein translocase subunit SecE [K03073]
* secG (ECR091_19300): preprotein translocase subunit SecG [K03075]
* secY (ECR091_19945): preprotein translocase subunit SecY [K03076]
* yajC (ECR091_04815): preprotein translocase subunit YajC [K03210]
* ECR091_00200: membrane protein insertase [K03217]
* secA (ECR091_03685): preprotein translocase subunit SecA [K03070; EC 7.4.2.8]
* ECR091_03680: SecA regulator SecM [K13301]
* ECR091_20620: cell division protein FtsY [K03110]
* ECR091_00945: preprotein translocase subunit SecB [K03071]
* ECR091_16315: signal recognition particle [K03106; EC 3.6.5.4]
* ECR091_01210: preprotein translocase subunit TatA [K03116]
* ECR091_01215: preprotein translocase [K03117]
* ECR091_01220: twin-arginine protein translocation system subunit TatC [K03118]
* tatE (ECR091_06030): preprotein translocase subunit SecE [K03425]
* ECR091_23415: traL protein [K03194]
* ECR091_23425: conjugal transfer protein TraM [K03197]
* ECR091_23430: type IV secretory pathway, VirB3 component [K03198]
* ECR091_23440: type IV secretion system protein [K03200]
* ECR091_23460: conjugal transfer protein TraO [K03204]
* ECR091_23450: conjugal transfer protein TraD [K03201]
* ECR091_23455: conjugal transfer protein [K03203]
* ECR091_23465: conjugal transfer protein TraF [K03195]
* ECR091_23435: conjugal transfer protein TraB [K03199; EC 7.4.2.8]
* ECR091_23470: conjugal transfer protein TraG [K03196; EC 7.4.2.8]
* ECR091_09195: type IV secretion protein Rhs [K11904]
* ECR091_11380: type IV secretion protein Rhs [K11904]
* ECR091_12370: hypothetical protein [K11904]
* ECR091_12395: type IV secretion protein Rhs [K11904]
* ECR091_12885: type VI secretion protein Vgr [K11904]
* ECR091_00370: Hcp1 family type VI secretion system effector [K11903]
* ECR091_07045: Hcp1 family type VI secretion system effector [K11903]
* ECR091_09175: Hcp family T6SS protein CtsH1 [K11903]
* ECR091_10900: Hcp family T6SS protein CtsH1 [K11903]
* ECR091_11390: Hcp family T6SS protein CtsH1 [K11903]
* ECR091_12480: hypothetical protein [K11903]
* ECR091_09245: type VI secretion protein [K11906]
* ECR091_11320: type VI secretion protein [K11906]
* ECR091_12535: hypothetical protein [K11906]
* ECR091_09225: type VI secretion protein VasK [K11891]
* ECR091_11340: type VI secretion protein VasK [K11891]
* ECR091_12520: type VI secretion system protein ImpL [K11891]
* ECR091_09165: type VI secretion system protein ImpK [K11892]
* ECR091_11400: membrane protein [K11892]
* ECR091_12525: hypothetical protein [K11892]
* ECR091_11385: ATPase [K11907]
* ECR091_12420: molecular chaperone [K11907]
